One subsystem of AGORA2 Campylobacter coli 2685, a genome-scale metabolic model of Campylobacter coli 2685, version 2.01: 19 reactions and 8 genes.

reaction | equation | compartment | EC | gene rule | PMID
S-adenosylmethione:2-demthylmenaquinone methyltransferase (menaquinone 8) | 2-Demethylmenaquinone 8 + S-Adenosyl-L-methionine <-> S-Adenosyl-L-homocysteine + proton + Menaquinone 8 | cytosol | - | 887318.3.1009.peg | -
Chorismate dehydratase | chorismate -> 3-[(1-Carboxyvinyl)oxy]benzoate + Water | cytosol | - | 887318.3.937.peg | -
Aminodeoxyfutalosine synthase | 3-[(1-Carboxyvinyl)oxy]benzoate + S-Adenosyl-L-methionine + Water -> 6-Amino-6-deoxyfutalosine + Bicarbonate + L-methionine | cytosol | - | 887318.3.1225.peg | -
Aminodeoxyfutalosine deaminase | 6-Amino-6-deoxyfutalosine + Water -> Futalosinate + Ammonium | cytosol | - | 887318.3.1605.peg | -
Futalosine hydrolase | Futalosinate + Water -> Dehypoxanthine futalosinate + Hypoxanthine | cytosol | - | 887318.3.1605.peg | -
Dehypoxanthine futalosine:S-adenosyl-L-methionine oxidoreductase (cyclizing) | S-Adenosyl-L-methionine + Dehypoxanthine futalosinate -> Cyclic dehypoxanthine futalosine + 5-Deoxyadenosine + proton + L-methionine | cytosol | - | 887318.3.527.peg | -
1,4-dihydroxy-6-naphthoate synthase (predicted reaction) | Cyclic dehypoxanthine futalosine -> 1,4-dihydroxy-6-naphthoate + D-Glyceraldehyde | cytosol | - | 887318.3.515.peg | -
1,4-dihydroxy-6-naphthoate octaprenyltransferase (predicted reaction) | 1,4-dihydroxy-6-naphthoate + proton + all-trans-Octaprenyl diphosphate -> 2-Demethylmenaquinol 8 + Carbon dioxide + Diphosphate | cytosol | - | 887318.3.358.peg or 887318.3.712.peg | -
S-adenosylmethione:2-demthylmenaquinole methyltransferase (menaquinone 8) | 2-Demethylmenaquinol 8 + S-Adenosyl-L-methionine -> S-Adenosyl-L-homocysteine + proton + Menaquinol 8 | cytosol | 2.1.1.163 | - | -
Aminodeoxyfutalosine nucleosidase | 6-Amino-6-deoxyfutalosine + Water -> Adenine + Dehypoxanthine futalosinate + proton | cytosol | - | 887318.3.1605.peg | -
Chorismate pyruvate lyase | chorismate -> 4-hydroxybenzoate + Pyruvate | cytosol | 4.1.3.40 | - | -
Hydroxybenzoate octaprenyltransferase | 4-hydroxybenzoate + all-trans-Octaprenyl diphosphate -> 3-Octaprenyl-4-hydroxybenzoate + Diphosphate | cytosol | 2.5.1.39 | - | -
Octaprenyl-hydroxybenzoate decarboxylase | 3-Octaprenyl-4-hydroxybenzoate + proton -> 2-Octaprenylphenol + Carbon dioxide | cytosol | 4.1.1.- | - | -
2-Octaprenylphenol hydroxylase (anaerobic) | 2-Octaprenylphenol + 2 ATP + 3 Water + Nicotinamide adenine dinucleotide -> 2-Octaprenyl-6-hydroxyphenol + 2 ADP + 3 proton + Nicotinamide adenine dinucleotide - reduced + 2 hydrogenphosphate | cytosol | - | - | -
2-octaprenyl-6-hydroxyphenol methylase | 2-Octaprenyl-6-hydroxyphenol + S-Adenosyl-L-methionine -> 2-Octaprenyl-6-methoxyphenol + S-Adenosyl-L-homocysteine + proton | cytosol | 2.1.1.222, 2.1.1.64 | - | -
2-octaprenyl-6-methoxyphenol hydroxylase (anaerobic) | 2-Octaprenyl-6-methoxyphenol + 2 ATP + 3 Water + Nicotinamide adenine dinucleotide -> 2-Octaprenyl-6-methoxy-1,4-benzoquinol + 2 ADP + 3 proton + Nicotinamide adenine dinucleotide - reduced + 2 hydrogenphosphate | cytosol | 1.14.13.- | - | -
2-Octaprenyl-6-methoxy-benzoquinol methylase | 2-Octaprenyl-6-methoxy-1,4-benzoquinol + S-Adenosyl-L-methionine -> 2-Octaprenyl-3-methyl-6-methoxy- 1,4-benzoquinol + S-Adenosyl-L-homocysteine + proton | cytosol | 2.1.1.201 | - | -
2-Octaprenyl-3-methyl-6-methoxy-1,4-benzoquinol hydroxylase (anaerobic) | 2-Octaprenyl-3-methyl-6-methoxy- 1,4-benzoquinol + 2 ATP + 3 Water + Nicotinamide adenine dinucleotide -> 2-Octaprenyl-3-methyl-5-hydroxy-6-methoxy-1,4-benzoquinol + 2 ADP + 3 proton + Nicotinamide adenine dinucleotide - reduced + 2 hydrogenphosphate | cytosol | 1.14.13.- | - | -
3-Dimethylubiquinonol 3-methyltransferase | 2-Octaprenyl-3-methyl-5-hydroxy-6-methoxy-1,4-benzoquinol + S-Adenosyl-L-methionine -> S-Adenosyl-L-homocysteine + proton + Ubiquinol-8 | cytosol | 2.1.1.64 | - | -

Subsystem: Ubiquinone and other terpenoid-quinone biosynthesis